One subsystem of iKS1317 (SysBioChalmers/Sco-GEM), a genome-scale metabolic model of Streptomyces coelicolor A3(2): 4 reactions.
The model file names no subsystems; reactions are grouped by the subsystem or pathway that their identifiers have in BiGG, VMH, KEGG or MetaCyc, so a group may be only a fragment of its pathway.

Boundary reactions, cytoplasm, leaves the system: p-Cresol; 5'-deoxyribose; Aminoacetaldehyde; S-Adenosyl-4-methylthio-2-oxobutanoate.

Subsystem: Intracellular demand